Fructose and mannose metabolism in Bordetella parapertussis (strain 12822 / ATCC BAA-587 / NCTC 13253)
Subsystem of Path2Models BMID000000141341, a genome-scale metabolic model of Bordetella parapertussis (strain 12822 / ATCC BAA-587 / NCTC 13253). It holds 9 reactions and 19 genes.
The model assigns no subsystems; reactions are grouped by the KEGG pathway of their KEGG reaction, so a group may be only a fragment of its pathway. Arrows are two-way because the pipeline did not curate directions.

reaction | equation | compartment | EC | gene rule | PMID
D-fructose-1,6-bisphosphate D-glyceraldehyde-3-phosphate-lyase (glycerone-phosphate-forming) | D-fructofuranose 1,6-bisphosphate(4-) <-> D-glyceraldehyde 3-phosphate + glycerone phosphate | intracellular | 4.1.2.13 | BPP1192 or MetaCyc_BPP3523_MONOMER or MetaCyc_BPP1650_MONOMER or MetaCyc_BPP1802_MONOMER or MetaCyc_BPP0081_MONOMER or MetaCyc_BPP2135_MONOMER or MetaCyc_BPP2555_MONOMER or MetaCyc_BPP1192_MONOMER | -
D-glyceraldehyde-3-phosphate aldose-ketose-isomerase | glycerone phosphate <-> D-glyceraldehyde 3-phosphate | intracellular | 5.3.1.1 | BPP3426 or MetaCyc_BPP3426_MONOMER | -
D-Fructose 1-phosphate D-glyceraldehyde-3-phosphate-lyase | D-glyceraldehyde + glycerone phosphate <-> D-fructofuranose 1-phosphate(2-) | intracellular | 4.1.2.13 | BPP1192 or MetaCyc_BPP1192_MONOMER | -
D-Fructose-1,6-bisphosphate 1-phosphohydrolase | H2O + D-fructofuranose 1,6-bisphosphate(4-) <-> beta-D-fructofuranose 6-phosphate(2-) + phosphate | intracellular | 3.1.3.11 | BPP2482 or MetaCyc_BPP2482_MONOMER | -
D-mannose-6-phosphate aldose-ketose-isomerase | beta-D-fructofuranose 6-phosphate(2-) <-> D-mannopyranose 6-phosphate(2-) | intracellular | 5.3.1.8 | BPP1621 or MetaCyc_BPP1621_MONOMER | -
D-mannose 6-phosphate 1,6-phosphomutase | alpha-D-mannose 1-phosphate(2-) <-> D-mannopyranose 6-phosphate(2-) | intracellular | 5.4.2.8 | BPP0800 or BPP2349 or MetaCyc_BPP2069_MONOMER or MetaCyc_BPP2349_MONOMER or MetaCyc_BPP0800_MONOMER | -
ATP:D-fructose-6-phosphate 1-phosphotransferase | H(+) + D-fructofuranose 1,6-bisphosphate(4-) + ADP <-> ATP + beta-D-fructofuranose 6-phosphate(2-) | intracellular | 2.7.1.11 | BPP2482 | -
diphosphate:D-fructose-6-phosphate 1-phosphotransferase | H(+) + D-fructofuranose 1,6-bisphosphate(4-) + phosphate <-> diphosphate(3-) + beta-D-fructofuranose 6-phosphate(2-) | intracellular | 2.7.1.90 | BPP2482 | -
GTP:alpha-D-mannose-1-phosphate guanylyltransferase | H(+) + GTP + alpha-D-mannose 1-phosphate(2-) <-> diphosphate(3-) + GDP-alpha-D-mannose | intracellular | 2.7.7.13 | - | -